Biosynthesis of nucleotide sugars - Candidatus Borrelia fainii
KEGG pathway bfai01250
Organism: Candidatus Borrelia fainii (Prokaryotes > Bacteria > Spirochaetota > Borrelia)
Genes are placed on KEGG's reference pathway by orthology. The organism may not use every step.
Class: Pathway map

[UDP-Glc biosynthesis, Glc => UDP-Glc (module M00549, partly present)]
1. alpha-D-Glucose => alpha-D-Glucose 6-phosphate. Reaction R01786 or R02189. No gene is listed for this step.
2. alpha-D-Glucose 6-phosphate => D-Glucose 1-phosphate. D-Glucose 1-phosphate <=> alpha-D-Glucose 6-phosphate (R00959, EC 5.4.2.2). Catalysed by phosphoglucomutase: BOFE_00060, BOFE_08470, BOFE_08580.
3. D-Glucose 1-phosphate => UDP-glucose. UTP + D-Glucose 1-phosphate <=> Diphosphate + UDP-glucose (R00289, EC 2.7.7.9). Catalysed by UTP--glucose-1-phosphate uridylyltransferase: galU (BOFE_06550), BOFE_09500, BOFE_10160.

[GDP-Man biosynthesis, Fru-6P => GDP-Man (module M01000, partly present)]
1. D-Fructose 6-phosphate <=> D-Mannose 6-phosphate. D-Mannose 6-phosphate <=> D-Fructose 6-phosphate (R00772, EC 5.3.1.8). Catalysed by mannose-6-phosphate isomerase: manA (BOFE_04580).
2. D-Mannose 6-phosphate <=> D-Mannose 1-phosphate (R01818, EC 5.4.2.8). Catalysed by phosphomannomutase: BOFE_00200.
3. D-Mannose 1-phosphate => GDP-mannose. Reaction R00885. No gene is listed for this step.

[Further reactions]
UDP-N-acetyl-alpha-D-glucosamine => UDP-N-acetyl-3-(1-carboxyvinyl)-D-glucosamine. Phosphoenolpyruvate + UDP-N-acetyl-alpha-D-glucosamine <=> UDP-N-acetyl-3-(1-carboxyvinyl)-D-glucosamine + Orthophosphate (R00660, EC 2.5.1.7). Catalysed by UDP-N-acetylglucosamine 1-carboxyvinyltransferase: murA (BOFE_03890).
UDP-N-acetyl-3-(1-carboxyvinyl)-D-glucosamine => UDP-N-acetylmuramate. UDP-N-acetylmuramate + NAD+ <=> UDP-N-acetyl-3-(1-carboxyvinyl)-D-glucosamine + NADH + H+ (R03191, EC 1.3.1.98). Catalysed by UDP-N-acetylmuramate dehydrogenase: murB (BOFE_02710).
UDP-N-acetyl-3-(1-carboxyvinyl)-D-glucosamine => UDP-N-acetylmuramate. UDP-N-acetylmuramate + NADP+ <=> UDP-N-acetyl-3-(1-carboxyvinyl)-D-glucosamine + NADPH + H+ (R03192, EC 1.3.1.98). Catalysed by UDP-N-acetylmuramate dehydrogenase: murB.
UDP-glucuronate <=> UDP-D-galacturonate (R01385, EC 5.1.3.6). Catalysed by UDP-glucuronate 4-epimerase: BOFE_04210.
alpha-D-Glucose 6-phosphate <=> D-Fructose 6-phosphate (R13199, EC 5.3.1.9). Catalysed by glucose-6-phosphate isomerase: pgi (BOFE_01440).
